ST32124_grampos_2022gapclosed (jeremymchacon/comets_protocols): Aromatic Compound degradation
Organism: an organism or community that the file does not name
20 reactions and 18 genes.
The model file names no subsystems; reactions are grouped by the subsystem or pathway that their identifiers have in BiGG, VMH, KEGG or MetaCyc, so a group may be only a fragment of its pathway.

1. 3-hydroxypimeloyl-CoA dehydrogenase, EC 1.1.1.35
   NAD+ + 3-Hydroxypimelyl-CoA ⇌ H+ + NADH + 3-Oxopimeloyl-CoA  (cytosol)
   Genes: G_ST2760736368 or ST2760737413

2. Oxopimelylcoa:glutarylcoa acyltransferase, EC 2.3.1.16
   CoA + 3-Oxopimeloyl-CoA ⇌ Acetyl-CoA + 5 H+ + Glutaryl-CoA  (cytosol)
   Genes: ST2760735915

3. Benzyl alcohol dehydrogenase, EC 1.1.1.90
   NAD+ + Benzyl alcohol ⇌ H+ + NADH + Benzaldehyde  (cytosol)
   Genes: ST2760740097

4. Benzaldehyde dehydrogenase, EC 1.2.1.29
   H2O + NAD+ + Benzaldehyde → 2 H+ + NADH + Benzoate  (cytosol)
   Genes: G_ST2760735697 or ST2760738535

5. Benzoate CoA ligase, EC 6.2.1.25
   ATP + CoA + 4 H+ + Benzoate → AMP + Diphosphate + Benzoyl-CoA  (cytosol)
   Genes: ST2760736770

6. BenzoylCoA reductase (Ech associated, periplasm) 6 protons
   6 H+ [periplasm] + Benzoyl-CoA [cytosol] + Ferredoxin (reduced form 4:2) [cytosol] ⇌ 4 H+ [cytosol] + Cyclohexa-1,5-dienecarbonyl-CoA [cytosol] + Ferredoxin (oxidized form 4:2) [cytosol]
   Genes: G_ST2760735076 and ST2760735469

7. Cyclohexa-1,5-dienecarbonyl-CoA hydro-lyase, EC 4.2.1.100
   H2O + Cyclohexa-1,5-dienecarbonyl-CoA ⇌ 6-Hydroxycyclohex-1-ene-1-carboxyl-CoA  (cytosol)

8. 6-hydroxycyclohex-1-ene-1-carbonyl CoA dehydrogenase, EC 1.1.1.368
   NAD+ + 6-Hydroxycyclohex-1-ene-1-carboxyl-CoA ⇌ 5 H+ + NADH + 6-oxocyclohex-1-ene-1-carboxyl-CoA  (cytosol)

9. Benzoylsuccinyl-CoA thiolase
   CoA + 4 H+ + O-Succinylbenzoyl-CoA ⇌ Succinyl-CoA + Benzoyl-CoA  (cytosol)
   Genes: ST2760740631

10. Succinyl:benzoate CoA transferase
   4 H+ + Succinyl-CoA + Benzoate ⇌ Succinate + Benzoyl-CoA  (cytosol)
   Genes: ST2760736857

11. Benzylsuccinate CoA-transferase, EC 2.8.3.15
   Succinyl-CoA + Benzylsuccinate ⇌ Succinate + Benzylsuccinyl-CoA  (cytosol)
   Genes: ST2760740920

12. Succinyl:4-hydroxybenzoate CoA transferase
   4-Hydroxybenzoate + Succinyl-CoA ⇌ Succinate + 4 hydroxybenoyl CoA  (cytosol)
   Genes: ST2760736857

13. 4-hydroxybenzoylCoA reducatse
   6 H+ + 4 hydroxybenoyl CoA + Ferredoxin (reduced form 4:2) → H2O + Benzoyl-CoA + Ferredoxin (oxidized form 4:2)  (cytosol)
   Genes: G_ST2760735057 and ST2760736505 and ST2760742308

14. Benzylsuccinyl-CoA dehydrogenase
   FADH2 + E-Phenylitaconyl-CoA → FAD + Benzylsuccinyl-CoA  (cytosol)
   Genes: ST2760735071

15. Benzylsuccinate synthase, EC 4.1.99.11
   Fumarate + Toluene ⇌ Benzylsuccinate  (cytosol)

16. 6-oxo-cyclohex-1-ene-carbonyl-CoA hydrolase, EC 3.7.1.21
   3-Hydroxypimelyl-CoA → 4 H+ + 2 H2O + 6-oxocyclohex-1-ene-1-carboxyl-CoA  (cytosol)

17. Phenylitaconyl-CoA hydratase, EC 4.2.1.-
   H2O + E-Phenylitaconyl-CoA ⇌ (Hydroxymethylphenyl)succinyl-CoA  (cytosol)
   Genes: ST2760742566

18. 2-[hydroxy(phenyl)methyl]-succinyl-CoA dehydrogenase
   NAD+ + (Hydroxymethylphenyl)succinyl-CoA ⇌ H+ + NADH + O-Succinylbenzoyl-CoA  (cytosol)
   Genes: ST2760741741

19. VNDH 2, EC 1.2.1.64
   H2O + NAD+ + 4-Hydroxybenzaldehyde → 4-Hydroxybenzoate + 2 H+ + NADH  (cytosol)
   Genes: ST2760738535

20. 4-hydroxybenzoate--coenzyme A ligase, EC 6.2.1.27
   4-Hydroxybenzoate + ATP + CoA → AMP + Diphosphate + 4 hydroxybenoyl CoA  (cytosol)
   Genes: ST2760736770